One carbon pool by folate in Saccharomyces cerevisiae S288C
Subsystem of The Consensus Genome-Scale Metabolic Model of Yeast (hongzhonglu/digital_cell_course), a genome-scale metabolic model of Saccharomyces cerevisiae S288C. It holds 6 reactions and 8 genes.

- 5,10-methylenetetrahydrofolate + H+ + NADPH -> 5-methyltetrahydrofolate + NADP(+) in the cytoplasm. 5,10-methylenetetrahydrofolate reductase (NADPH) (EC 1.5.1.20), encoded by MET13 [YGL125W] or MET12 [YPL023C]. PMID 21623372. model.S(601,63) curated (PR #222)
- 5,10-methylenetetrahydrofolate + NADP(+) <-> 5,10-methenyl-THF + NADPH in the cytoplasm. methylenetetrahydrofolate dehydrogenase (NADP) (EC 1.5.1.5, 3.5.4.9, 6.3.4.3), encoded by ADE3 [YGR204W].
- 5,10-methenyl-THF + H2O <-> 10-formyl-THF + H+ in the cytoplasm. methenyltetrahydrofolate cyclohydrolase (EC 1.5.1.5, 3.5.4.9, 6.3.4.3), encoded by ADE3 [YGR204W].
- ATP + formate + THF <-> 10-formyl-THF + ADP + phosphate in the cytoplasm. formate-tetrahydrofolate ligase (EC 1.5.1.5, 3.5.4.9, 6.3.4.3), encoded by ADE3 [YGR204W]. PMID 10871621, 1916088, 8852837.
- 5,10-methylenetetrahydrofolate + NAD -> 5,10-methenyl-THF + NADH in the cytoplasm. methylenetetrahydrofolate dehydrogenase (NAD) (EC 1.5.1.15), encoded by MTD1 [YKR080W].
- 5,10-methenyl-THF + H2O -> 5-formyltetrahydrofolic acid + H+ in the mitochondrion. tetrahydrofolate aminomethyltransferase (EC 1.4.4.2, 1.8.1.4, 2.1.2.10), encoded by GCV3 [YAL044C] and GCV1 [YDR019C] and LPD1 [YFL018C] and GCV2 [YMR189W].